Exchange and demand reactions in Limosilactobacillus fermentum MTCC 8711
Subsystem of Lactobacillus fermentum MTCC 8711 (Tjmoutinho/Lactobacillus), a genome-scale metabolic model of Limosilactobacillus fermentum MTCC 8711. It holds 82 reactions.

Boundary reactions, extracellular, both ways: H+; L-methionine R-oxide; Pb; Glycine; Salicin; Cd2+; GLUM; D-Fructose; H2O; L-Glutamate; Na+; Cu2+; Glycerol-3-phosphate; L-Arabinose; D-Mannitol; GLCN; NH3; L-Arginine; Ornithine; Ni2+; Fe2+; Maltose; Nicotinamide ribonucleotide; Glycerol; Phosphate; L-Methionine; Zn2+; D-Glucose; Sucrose; Dulcose; D-Serine; L-Serine; Xylose; D-Methionine; N-Acetyl-D-glucosamine; Ursin; LACT; XAN; Allantoin; Riboflavin; Sorbitol; D-Alanine; Galactose; Cytosine; Mg; L-Malate; D-Mannose; Thiamin; L-Lysine; fe3; Mn2+; Co2+; L-Methionine S-oxide; 2-Oxoglutarate; Hg2+; TRHL; HYXN; BIOT; O2; Uracil; L-Glutamine; K+; CELB; CO2; L-Tryptophan; Sulfate; L-Tyrosine; Menaquinone 7; Cl-; L-Phenylalanine; Heme; L-Valine; Ca2+; L-Leucine; Oxidized glutathione; CoA; Folate; H2S2O3; ocdca; L-Isoleucine; Spermidine.

Boundary reactions, cytosol, both ways: Biomass.